peptidoglycan biosynthesis III (mycobacteria) in Dyadobacter sp. SG02
Subsystem of Dyadobacter_sp_SG02 (AuReMe/HoloInteract), a genome-scale metabolic model of Dyadobacter sp. SG02. It holds 3 reactions and 3 genes.

1. phospho-N-acetylmuramoyl-pentapeptide- transferase (RXN-11028)
   UDP-N-acetyl-α-D-muramoyl-L-alanyl-γ-D-glutamyl-meso-2,6-diaminopimeloyl-D-alanyl-D-alanine + trans,octacis-decaprenyl phosphate -> Mur2Ac(oyl-L-Ala-γ-D-Glu-DAP-D-Ala-D-Ala)-PP-Dec + UMP  (cytosol)
   Genes: BMW93_RS29065

2. undecaprenyldiphospho-muramoylpentapeptide beta-N-acetylglucosaminyltransferase (RXN-11029)
   Mur2Ac(oyl-L-Ala-γ-D-Glu-DAP-D-Ala-D-Ala)-PP-Dec + UDP-N-acetyl-α-D-glucosamine -> H+ + {β-D-GlcNAc-(1→4)-3-O-[L-Ala-γ-D-Glu-DAP-D-Ala-D-Ala]-Mur2Ac}-PP-Dec + UDP  (cytosol)
   Genes: BMW93_RS23460

3. monofunctional biosynthetic peptidoglycan transglycosylase (2.4.1.129-RXN)
   {β-D-GlcNAc-(1→4)-3-O-[L-Ala-γ-D-Glu-DAP-D-Ala-D-Ala]-Mur2Ac}-PP-Dec + a nascent peptidoglycan (mycobacteria) -> mono-trans,octa-cis-decaprenyl diphosphate + a nascent peptidoglycan (mycobacteria)  (cytosol)
   Genes: BMW93_RS16925

Genes: BMW93_RS16925, BMW93_RS29065, BMW93_RS23460